Glycine, serine and threonine metabolism in Gardnerella vaginalis
Subsystem of 2702.422 (emmamglass/bacterialvaginosis_interactions), a genome-scale metabolic model of Gardnerella vaginalis. It holds 12 reactions and 12 genes.
The model file names no subsystems; reactions are grouped by the subsystem or pathway that their identifiers have in BiGG, VMH, KEGG or MetaCyc, so a group may be only a fragment of its pathway.
Gene identifiers with a prefix, such as gvg:HMPREF0421_20316, appear to be sequence matches in KEGG and can belong to other species.

1. ATP:L-homoserine O-phosphotransferase, EC 2.7.1.39
   L-Homoserine + ATP → O-Phospho-L-homoserine + ADP + H+  (cytosol)
   Genes: gvg:HMPREF0421_20316 or gvg:HMPREF0421_20507

2. O-Phospho-L-homoserine phospho-lyase (adding water), EC 4.2.3.1, 4.2.99.2
   H2O + O-Phospho-L-homoserine → L-Threonine + Phosphate  (cytosol)
   Genes: gvh:HMPREF9231_0704

3. Aspartate Kinase, EC 2.7.2.4
   L-Aspartate + ATP ⇌ ADP + 4-Phospho-L-aspartate  (cytosol)
   Genes: blo:BL0493 or gvg:HMPREF0421_20042

4. Aspartate-Semialdehyde Dehydrogenase, EC 1.2.1.11
   4-Phospho-L-aspartate + NADPH + H+ ⇌ L-Aspartate4-semialdehyde + NADP + Phosphate  (cytosol)
   Genes: kci:CKCE_0405 or gvg:HMPREF0421_20040

5. Homoserine Dehydrogenase, EC 1.1.1.3
   NAD + L-Homoserine ⇌ NADH + H+ + L-Aspartate4-semialdehyde  (cytosol)
   Genes: gvg:HMPREF0421_20315

6. Homoserine Dehydrogenase, EC 1.1.1.3
   NADP + L-Homoserine ⇌ NADPH + H+ + L-Aspartate4-semialdehyde  (cytosol)
   Genes: gvg:HMPREF0421_20315

7. L-O-Phosphoserine phosphohydrolase, EC 3.1.3.3
   phosphoserine + H2O → Phosphate + L-Serine  (cytosol)
   Genes: gvg:HMPREF0421_20795

8. L-Serine Ammonia-Lyase, EC 4.2.1.13, 4.3.1.17, 4.3.1.19
   L-Serine → NH3 + Pyruvate  (cytosol)
   Genes: gvg:HMPREF0421_20456

9. L-Serine Hydro-Lyase [Adding 1-C-(Indol-3-Yl)Glycerol 3-Phosphate; L-Tryptophan And Glyceraldehyde-3-Phosphate-Forming], EC 4.2.1.20
   L-Serine + Indoleglycerol phosphate ⇌ H2O + L-Tryptophan + Glyceraldehyde3-phosphate  (cytosol)

10. 5,10-Methylenetetrahydrofolate:glycine hydroxymethyltransferase, EC 2.1.2.1
   5-10-Methylenetetrahydrofolate + H2O + Glycine ⇌ L-Serine + Tetrahydrofolate  (cytosol)

11. R09800, EC 3.5.4.44
   Ectoine + H2O ⇌ (2S)-2-acetamido-4-aminobutanoate  (cytosol)
   Genes: rsq:Rsph17025_3177

12. Creatine amidinohydrolase, EC 3.5.3.3
   Creatine + H2O → Urea + Sarcosine  (cytosol)
   Genes: bph:Bphy_6284